Pathway: Mismatch repair - Enterobacter sp. PGRG2
KEGG pathway enj03430
Organism: Enterobacter sp. PGRG2 (Prokaryotes > Bacteria > Enterobacteria > Enterobacter)
Projected from a reference pathway through KEGG orthologs, so not all of it need apply to this organism.
Class: Genetic Information Processing > Replication and repair

Genes
mutS (QRD42_00525): (GenBank) DNA mismatch repair protein MutS [K03555]
mutL (QRD42_06895): (GenBank) DNA mismatch repair endonuclease MutL [K03572]
mutH (QRD42_00865): (GenBank) DNA mismatch repair endonuclease MutH [K03573]
uvrD (QRD42_04050): (GenBank) DNA helicase II [K03657; EC 5.6.2.4]
sbcB (QRD42_17265): (GenBank) exodeoxyribonuclease I [K01141; EC 3.1.11.1]
xseA (QRD42_18970): (GenBank) exodeoxyribonuclease VII large subunit [K03601; EC 3.1.11.6]
xseB (QRD42_09525): (GenBank) exodeoxyribonuclease VII small subunit [K03602; EC 3.1.11.6]
exoX (QRD42_16230): (GenBank) exodeoxyribonuclease X [K10857; EC 3.1.11.-]
recJ (QRD42_01260): (GenBank) single-stranded-DNA-specific exonuclease RecJ [K07462; EC 3.1.-.-]
ssb1 (QRD42_06535): (GenBank) single-stranded DNA-binding protein SSB1 [K03111]
dnaE (QRD42_08810): (GenBank) DNA polymerase III subunit alpha [K02337; EC 2.7.7.7]
dnaN (QRD42_04750): (GenBank) DNA polymerase III subunit beta [K02338; EC 2.7.7.7]
dnaX (QRD42_09850): (GenBank) DNA polymerase III subunit gamma/tau [K02343; EC 2.7.7.7]
holA (QRD42_10710): (GenBank) DNA polymerase III subunit delta [K02340; EC 2.7.7.7]
holB (QRD42_13000): (GenBank) DNA polymerase III subunit delta' [K02341; EC 2.7.7.7]
dnaQ (QRD42_09005): (GenBank) DNA polymerase III subunit epsilon [K02342; EC 2.7.7.7]
QRD42_16225: DNA polymerase III subunit theta [K02345; EC 2.7.7.7]
holC (QRD42_07455): (GenBank) DNA polymerase III subunit chi [K02339; EC 2.7.7.7]
QRD42_07745: DNA polymerase III subunit psi [K02344; EC 2.7.7.7]
ligB (QRD42_04490): (GenBank) NAD-dependent DNA ligase LigB [K01972; EC 6.5.1.2]
ligA (QRD42_10290): (GenBank) NAD-dependent DNA ligase LigA [K01972; EC 6.5.1.2]
dam (QRD42_03435): (GenBank) adenine-specific DNA-methyltransferase [K06223; EC 2.1.1.72]
